One subsystem of iCHO2291_ec (LewisLabUCSD/iCHO3K), a genome-scale metabolic model of an organism or community that the file does not name: 55 reactions and 64 genes.

1. Dimethylarginine Dimethylaminohydrolase, EC 3.5.3.18
   H2O + Dimethylarginine ⇌ proton + L-citrulline + Dimethylamine  (cytoplasm)
   Genes: (100761676) or (100767722)

2. carboxylic acid dissociation
   H2O + CO2 ⇌ carbonic acid  (cytoplasm)
   Genes: (100755419) or (100768750) or (100752607) or (100754196) or (100756257) or (100760390) or (100760677) or (100761433) or (100765172) or (100769849) or (100771949) or (100772227) or (100772435) or (100774549) or (100774844)

3. carboxylic acid dissociation
   H2O + CO2 ⇌ carbonic acid  (mitochondrion)
   Genes: (100755419) or (100768750)

4. 2-Hydroxyglutarate:(acceptor) 2-oxidoreductase, EC 1.1.99.2
   Flavin adenine dinucleotide oxidized + 2-Hydroxyglutarate → 2-Oxoglutarate + Flavin adenine dinucleotide reduced  (mitochondrion)
   Genes: (100768751) or (100773592)

5. Itaconate--CoA ligase (GDP-forming), mitochondrial, EC 6.2.1.4
   Coenzyme A + GTP + Itaconate(2-); Methylenebutanedioate → hydrogenphosphate + GDP + Itaconyl-CoA(5-); 2-Methylidenebutanedioic acid  (mitochondrion)
   Genes: 100751457 and 100752265

6. Itaconate--CoA ligase (ADP-forming), mitochondrial, EC 6.2.1.5
   Coenzyme A + ATP(4-) + Itaconate(2-); Methylenebutanedioate → ADP(3-) + hydrogenphosphate + Itaconyl-CoA(5-); 2-Methylidenebutanedioic acid  (mitochondrion)
   Genes: 100751457 and 100761589

7. oxaloacetate decarboxylase, EC 4.1.1.3
   proton + Oxaloacetate → pyruvate + CO2  (cytoplasm)
   Genes: 100766004

8. PGAM1 PhosHydro, EC 3.1.3.60
   H2O + Phosphoenolpyruvate → hydrogenphosphate + pyruvate  (cytoplasm)

9. inorganic triphosphatase, EC 3.6.1.1
   H2O + triphosphate(4-) → proton + hydrogenphosphate + Diphosphate(3-)  (cytoplasm)

10. inorganic triphosphatase, mitochondrial, EC 3.6.1.1
   H2O + triphosphate(4-) → proton + hydrogenphosphate + Diphosphate(3-)  (mitochondrion)

11. inorganic diphosphatase, endoplasmic reticulum, EC 3.6.1.1
   H2O + Diphosphate(3-) → proton + 2 hydrogenphosphate  (endoplasmic_reticulum)
   Genes: (100762184) or (100753219) or (100763214)

12. inorganic diphosphatase, nuclear, EC 3.6.1.1
   H2O + Diphosphate(3-) → proton + 2 hydrogenphosphate  (nucleus)
   Genes: 100771604

13. polyphosphate phosphohydrolase
   proton + hydrogenphosphate + Guanosine 3,5-bis(diphosphate) ⇌ H2O + Guanosine 3-diphosphate 5-triphosphate  (cytoplasm)

14. hydrolysis of glycylproline in the small intestine for cellular uptake, EC 3.4.13.9
   H2O + L-Prolinylglycine → Glycine + L-proline  (cytoplasm)
   Genes: 100770474

15. Ferritin, EC 1.16.3.1
   4 proton + 4 Fe2+ + O2 → 2 H2O + 4 Fe3+  (extracellular)
   Genes: (100753849) or (100689102 and (100753846 or 100764157) and 100754527)

16. cytidine monophospho-N-acetylneuraminic acid hydroxylase (NADP), EC 1.14.18.2
   O2 + proton + NADPH(-4) + CMP-N-acetyl-beta-neuraminate(2-) → H2O + NADP(-3) + (2R,4S,5R,6R)-2-[({[(2R,3S,4R,5R)-5-(4-amino-2-oxo-1,2-dihydropyrimidin-1-yl)-3,4-dihydroxyoxolan-2-yl]methoxy}phosphinato)oxy]-4-hydroxy-5-(2-hydroxyacetamido)-6-[(1R,2R)-1,2,3-trihydroxypropyl]oxane-2-carboxylate  (cytoplasm)

17. Lactose 6-phosphate galactohydrolase, EC 3.2.1.23
   H2O + Lactose-6P ⇌ hydrogenphosphate + Lactose  (extracellular)
   Genes: 100767446

18. Isomaltose 6-alpha-D-glucanohydrolase, EC 3.2.1.10
   H2O + Isomaltose ⇌ 2 D-glucose  (extracellular)

19. 3-Ketolactose galactohydrolase, EC 3.2.1.23
   H2O + 3-Ketolactose ⇌ D-glucose + 3-Keto-beta-D-galactose  (extracellular)

20. 2,5-dihydroxybenzaldehyde oxidase, EC 1.2.3.1
   O2 + H2O + Gentisate aldehyde → Hydrogen peroxide + proton + 2,5-dihydroxybenzoate  (cytoplasm)
   Genes: 100765774

21. 2,5-dihydroxybenzaldehyde dehydrogenase, EC 1.2.1.29
   H2O + NAD(1-) + Gentisate aldehyde ⇌ 2 proton + NADH(2-) + 2,5-dihydroxybenzoate  (cytoplasm)

22. CMP-N-acetylneuraminate,ferrocytochrome-b5:oxygen oxidoreductase (N-acetyl-hydroxylating), EC 1.14.18.2
   O2 + proton + NADH(2-) + CMP-N-acetyl-beta-neuraminate(2-) → H2O + NAD(1-) + (2R,4S,5R,6R)-2-[({[(2R,3S,4R,5R)-5-(4-amino-2-oxo-1,2-dihydropyrimidin-1-yl)-3,4-dihydroxyoxolan-2-yl]methoxy}phosphinato)oxy]-4-hydroxy-5-(2-hydroxyacetamido)-6-[(1R,2R)-1,2,3-trihydroxypropyl]oxane-2-carboxylate  (cytoplasm)

23. Alcohol dehydrogenase (glycerol), EC 1.2.1.3
   H2O + NAD(1-) + D-Glyceraldehyde → 2 proton + NADH(2-) + D-glycerate  (cytoplasm)
   Genes: (100756509) or (100757658) or (100765516)

24. glycerate kinase, EC 2.7.1.31
   ATP(4-) + D-glycerate → proton + ADP(3-) + 3-Phospho-D-glycerate  (cytoplasm)
   Genes: 100766079

25. NAD(P)H quinone dehydrogenase 2, EC 1.6.5.2
   proton + NADH(2-) + ubiquinone-10 → NAD(1-) + Ubiquinol-10  (cytoplasm)
   Genes: 100760905

26. NADH:ferricytochrome-b5 oxidoreductase
   NADH(2-) + 2 Ferricytochrome b5 → proton + NAD(1-) + 2 Ferrocytochrome b5  (cytoplasm)
   Genes: (100773531) or (100752211) or (100765093)

27. 4-Nitrophenyl phosphate phosphohydrolase, EC 3.1.3.41
   H2O + 4-nitrophenyl phosphate(2-) ⇌ 4-nitrophenol + hydrogenphosphate  (extracellular)
   Genes: 100771587

28. CTP:D-Tagatose 6-phosphate 1-phosphotransferase, EC 2.7.1.11
   CTP + D-tagatofuranose 6-phosphate(2-) → proton + CDP + D-tagatofuranose 1,6-bisphosphate(4-)  (cytoplasm)
   Genes: 100762127

29. ITP:D-Tagatose 6-phosphate 1-phosphotransferase Galactose metabolism EC:2.7.1.11
   ITP(3-) + D-tagatofuranose 6-phosphate(2-) → proton + IDP(3-) + D-tagatofuranose 1,6-bisphosphate(4-)  (cytoplasm)

30. Galactosylglycerol galactohydrolase, EC 3.2.1.22
   H2O + Galactosylglycerol ⇌ D-Galactose + Glycerol  (extracellular)

31. (5-Glutamyl)-peptide:amino-acid 5-glutamyltransferase, EC 2.3.2.2
   proton + L-glutamate(1-) + L-3-Cyanoalanine ⇌ H2O + gamma-Glutamyl-beta-cyanoalanine  (extracellular)
   Genes: 100763802 or 100764088 or 100758668 or 100752303

32. (5-Glutamyl)-peptide:amino-acid 5-glutamyltransferase, EC 2.3.2.2
   proton + L-glutamate(1-) + L-3-Cyanoalanine ⇌ H2O + CO2 + gamma-Glutamyl-3-aminopropiononitrile  (extracellular)
   Genes: 100763802 or 100764088 or 100758668 or 100752303

33. 3,4-Dihydroxymandelaldehyde:NADP+ oxidoreductase, EC 1.2.1.5
   H2O + NADP(-3) + 3,4-Dihydroxymandelaldehyde ⇌ 2 proton + NADPH(-4) + 3,4-dihydroxymandelate  (mitochondrion)
   Genes: 100763332

34. 3,4-Dihydroxymandelaldehyde:NAD+ oxidoreductase, EC 1.2.1.5
   H2O + NAD(1-) + 3,4-Dihydroxymandelaldehyde ⇌ 2 proton + NADH(2-) + 3,4-dihydroxymandelate  (mitochondrion)
   Genes: (100772225) or (100757371) or (100765516)

35. 3-Methoxy-4-hydroxyphenylacetaldehyde:NAD+ oxidoreductase, EC 1.2.1.5
   H2O + NAD(1-) + (4-hydroxy-3-methoxyphenyl)acetaldehyde ⇌ 2 proton + NADH(2-) + Homovanillate  (mitochondrion)
   Genes: 100763332

36. 3-Methoxy-4-hydroxyphenylacetaldehyde:NADP+ oxidoreductase, EC 1.2.1.5
   H2O + NADP(-3) + (4-hydroxy-3-methoxyphenyl)acetaldehyde ⇌ 2 proton + NADPH(-4) + Homovanillate  (mitochondrion)
   Genes: (100772225) or (100757371) or (100765516)

37. 3-Methoxy-4-hydroxyphenylglycolaldehyde:NADP+ oxidoreductase, EC 1.2.1.5
   H2O + NADP(-3) + 3-Methoxy-4-hydroxyphenylglycolaldehyde ⇌ 2 proton + NADPH(-4) + 3-Methoxy-4-hydroxymandelate  (mitochondrion)
   Genes: (100772225) or (100757371) or (100765516)

38. 3-Methoxy-4-hydroxyphenylglycolaldehyde:NAD+ oxidoreductase, EC 1.2.1.5
   H2O + NAD(1-) + 3-Methoxy-4-hydroxyphenylglycolaldehyde ⇌ 2 proton + NADH(2-) + 3-Methoxy-4-hydroxymandelate  (mitochondrion)
   Genes: (100772225) or (100757371) or (100765516)

39. NADH:ferricytochrome-b5 oxidoreductase, mitochondrial
   NADH(2-) + 2 Ferricytochrome b5 → proton + NAD(1-) + 2 Ferrocytochrome b5  (mitochondrion)
   Genes: (100773531) or (100752211)

40. Alcohol dehydrogenase (glycerol), mitochondria, EC 1.2.1.3
   H2O + NAD(1-) + D-Glyceraldehyde → 2 proton + NADH(2-) + D-glycerate  (mitochondrion)
   Genes: (100756509) or (100757658) or (100765516)

41. glycerate kinase (mitochondrion), EC 2.7.1.31
   ATP(4-) + D-glycerate → proton + ADP(3-) + 3-Phospho-D-glycerate  (mitochondrion)
   Genes: 100766079

42. NAD(P)H quinone dehydrogenase 1, EC 1.6.5.2
   proton + NADPH(-4) + ubiquinone-10 → NADP(-3) + Ubiquinol-10  (cytoplasm)
   Genes: 100760905

43. Ferritin, mitochondrial, EC 1.16.3.1
   4 proton + O2 + 4 Fe2+ → 2 H2O + 4 Fe3+  (mitochondrion)
   Genes: 100773523

44. Aconitate decarboxylase, EC 4.1.1.6
   CO2 + Itaconate(2-); Methylenebutanedioate ⇌ proton + Cis-Aconitate  (mitochondrion)
   Genes: 100764165

45. ATPase, EC 3.6.1.3
   H2O + ATP(4-) → proton + ADP(3-) + hydrogenphosphate  (peroxisome)
   Genes: 100764591

46. ATPase, nucleus, EC 3.6.1.3
   ATP(4-) + H2O → proton + ADP(3-) + hydrogenphosphate  (nucleus)
   Genes: 100756717

47. Sedoheptulokinase, EC 2.7.1.14
   ATP(4-) + Sedoheptulose → proton + ADP(3-) + Sedoheptulose 7-phosphate  (cytoplasm)
   Genes: 100771420

48. Phosphofructokinase (s7p), EC 2.7.1.11
   ATP(4-) + Sedoheptulose 7-phosphate → proton + ADP(3-) + sedoheptulose 1,7-bisphosphate(4-)  (cytoplasm)
   Genes: (100751501) or (100762127) or (100754270)

49. Sedoheptulose 1,7-bisphosphate:D-glyceraldehyde-3-phosphate-lyase, EC 4.1.2.13
   sedoheptulose 1,7-bisphosphate(4-) ⇌ Dihydroxyacetone phosphate + D-Erythrose 4-phosphate  (cytoplasm)
   Genes: 100771717 or 100755179 or 100760749

50. Phosphofructokinase (s7p:UTP), EC 2.7.1.11
   UTP + Sedoheptulose 7-phosphate → proton + UDP + sedoheptulose 1,7-bisphosphate(4-)  (cytoplasm)
   Genes: (100751501) or (100762127) or (100754270)

51. NADPH:ferricytochrome-b5 oxidoreductase
   NADPH(-4) + 2 Ferricytochrome b5 → proton + NADP(-3) + 2 Ferrocytochrome b5  (cytoplasm)
   Genes: 100760537

52. NADH:ferricytochrome-b5 oxidoreductase
   NADH(2-) + 2 Ferricytochrome b5 → proton + NAD(1-) + 2 Ferrocytochrome b5  (endoplasmic_reticulum)
   Genes: (100773531) or (100752211) or (100765093)

53. NADPH:ferricytochrome-b5 oxidoreductase
   NADPH(-4) + 2 Ferricytochrome b5 → proton + NADP(-3) + 2 Ferrocytochrome b5  (endoplasmic_reticulum)
   Genes: 100760537

54. Succinate--hydroxymethylglutarate CoA-transferase, EC 2.8.3.13
   Succinyl-CoA + 3-hydroxy-3-methylglutarate ⇌ proton + (3S)-3-hydroxy-3-methylglutaryl-CoA(5-) + Succinate  (mitochondrion)
   Genes: 100770206

55. hydroxymethylglutaryl-CoA hydrolase, EC 3.1.2.5
   H2O + (3S)-3-hydroxy-3-methylglutaryl-CoA(5-) → Coenzyme A + 3-hydroxy-3-methylglutarate  (mitochondrion)

Genes: 100761676, 100767722, 100755419, 100768750, 100752607, 100754196, 100756257, 100760390, 100760677, 100761433, 100765172, 100769849, 100771949, 100772227, 100772435, 100774549, 100774844, 100768751, 100773592, 100751457, 100752265, 100761589, 100766004, 100762184, 100753219, 100763214, 100771604, 100770474, 100753849, 100689102, 100753846, 100764157, 100754527, 100766079, 100767446, 100756509, 100757658, 100765516, 100771717, 100755179, 100760749, 100751501, 100762127, 100754270, 100765774, 100771587, 100763802, 100764088, 100758668, 100752303, 100772225, 100757371, 100763332, 100760905, 100773523, 100764165, 100764591, 100756717, 100771420, 100770206, 100773531, 100752211, 100765093, 100760537

Subsystem: UNASSIGNED